A KEGG organism pathway
Organism: Bartonella sp. A1379B (Prokaryotes > Bacteria > Alphaproteobacteria > Bartonella)
Derived from the reference map by orthology, which does not show that the pathway is active here.

## Reaction sequence 1
1. Pyruvate + Thiamin diphosphate => 2-(alpha-Hydroxyethyl)thiamine diphosphate. Pyruvate + Thiamin diphosphate <=> 2-(alpha-Hydroxyethyl)thiamine diphosphate + CO2 (R00014, EC 1.2.4.1). Catalysed by pyruvate dehydrogenase E1 component subunit alpha: BA1379B_006790; pyruvate dehydrogenase E1 component subunit beta: BA1379B_006780.
2. 2-(alpha-Hydroxyethyl)thiamine diphosphate + Enzyme N6-(lipoyl)lysine <=> [Dihydrolipoyllysine-residue acetyltransferase] S-acetyldihydrolipoyllysine + Thiamin diphosphate (R03270, EC 1.2.4.1). Catalysed by pyruvate dehydrogenase E1 component subunit alpha: BA1379B_006790; pyruvate dehydrogenase E1 component subunit beta: BA1379B_006780.
3. [Dihydrolipoyllysine-residue acetyltransferase] S-acetyldihydrolipoyllysine => Acetyl-CoA + Enzyme N6-(dihydrolipoyl)lysine. Acetyl-CoA + Enzyme N6-(dihydrolipoyl)lysine <=> CoA + [Dihydrolipoyllysine-residue acetyltransferase] S-acetyldihydrolipoyllysine (R02569, EC 2.3.1.12). Catalysed by pyruvate dehydrogenase E2 component (dihydrolipoyllysine-residue acetyltransferase): BA1379B_006770.
* Alternative to steps 1-3: Pyruvate => Acetyl-CoA. Pyruvate + CoA + NAD+ <=> Acetyl-CoA + CO2 + NADH + H+ (R00209, EC 1.2.1.104). Catalysed by pyruvate dehydrogenase E1 component subunit alpha: BA1379B_006790; pyruvate dehydrogenase E1 component subunit beta: BA1379B_006780; dihydrolipoyl dehydrogenase: BA1379B_006760, BA1379B_012180; pyruvate dehydrogenase E2 component (dihydrolipoyllysine-residue acetyltransferase): BA1379B_006770.
4. Enzyme N6-(dihydrolipoyl)lysine <=> Enzyme N6-(lipoyl)lysine. Enzyme N6-(dihydrolipoyl)lysine + NAD+ <=> Enzyme N6-(lipoyl)lysine + NADH + H+ (R07618, EC 1.8.1.4). Catalysed by dihydrolipoyl dehydrogenase: BA1379B_006760, BA1379B_012180.

## Reaction sequence 2
1. Octanoyl-[acp] => [Lipoyl-carrier protein E2]-N6-octanoyl-L-lysine. Octanoyl-[acp] + Lipoyl-carrier protein E2 <=> [Lipoyl-carrier protein E2]-N6-octanoyl-L-lysine + Acyl-carrier protein (R12427, EC 2.3.1.181). Catalysed by lipoyl(octanoyl) transferase: BA1379B_005610.
2. [Lipoyl-carrier protein E2]-N6-octanoyl-L-lysine => Enzyme N6-(dihydrolipoyl)lysine. [Lipoyl-carrier protein E2]-N6-octanoyl-L-lysine + [Fe-S] cluster scaffold protein carrying a [4Fe-4S]2+ cluster + 2 S-Adenosyl-L-methionine + 2 Reduced [2Fe-2S] ferredoxin + 8 H+ <=> Enzyme N6-(dihydrolipoyl)lysine + [Fe-S] cluster scaffold protein + 2 Hydrogen sulfide + 4 Fe2+ + 2 L-Methionine + 2 5'-Deoxyadenosine + 2 Oxidized [2Fe-2S] ferredoxin (R12423, EC 2.8.1.8). Catalysed by lipoyl synthase: BA1379B_006750.
3. From the substrate of step 1: Octanoyl-[acp] => [Glycine cleavage system H]-N6-octanoyl-L-lysine. Octanoyl-[acp] + Glycine cleavage system H <=> [Glycine cleavage system H]-N6-octanoyl-L-lysine + Acyl-carrier protein (R12428, EC 2.3.1.181). Catalysed by lipoyl(octanoyl) transferase: BA1379B_005610.
4. [Glycine cleavage system H]-N6-octanoyl-L-lysine => Dihydrolipoylprotein. [Glycine cleavage system H]-N6-octanoyl-L-lysine + [Fe-S] cluster scaffold protein carrying a [4Fe-4S]2+ cluster + 2 S-Adenosyl-L-methionine + 2 Reduced [2Fe-2S] ferredoxin + 8 H+ <=> Dihydrolipoylprotein + [Fe-S] cluster scaffold protein + 2 Hydrogen sulfide + 4 Fe2+ + 2 L-Methionine + 2 5'-Deoxyadenosine + 2 Oxidized [2Fe-2S] ferredoxin (R12424, EC 2.8.1.8). Catalysed by lipoyl synthase: BA1379B_006750.

## Reaction sequence 3
1. Glycine + Lipoylprotein <=> [Protein]-S8-aminomethyldihydrolipoyllysine + CO2 (R03425, EC 1.4.4.2). Catalysed by glycine cleavage system P protein (glycine dehydrogenase): BA1379B_007550.
2. [Protein]-S8-aminomethyldihydrolipoyllysine + Tetrahydrofolate <=> Dihydrolipoylprotein + 5,10-Methylenetetrahydrofolate + Ammonia (R04125, EC 2.1.2.10). Catalysed by glycine cleavage system T protein (aminomethyltransferase): BA1379B_007570.
3. Dihydrolipoylprotein <=> Lipoylprotein. Dihydrolipoylprotein + NAD+ <=> Lipoylprotein + NADH + H+ (R03815, EC 1.8.1.4). Catalysed by dihydrolipoyl dehydrogenase: BA1379B_006760, BA1379B_012180.
4. From the substrate of step 2: Glycine + Tetrahydrofolate => Ammonia + 5,10-Methylenetetrahydrofolate. Glycine + Tetrahydrofolate + NAD+ <=> 5,10-Methylenetetrahydrofolate + Ammonia + CO2 + NADH + H+ (R01221, EC 1.4.1.27). Catalysed by glycine cleavage system P protein (glycine dehydrogenase): BA1379B_007550; dihydrolipoyl dehydrogenase: BA1379B_006760, BA1379B_012180; glycine cleavage system T protein (aminomethyltransferase): BA1379B_007570; glycine cleavage system H protein: BA1379B_007560.

## Further reactions
* 2-Oxoglutarate + Thiamin diphosphate => 3-Carboxy-1-hydroxypropyl-ThPP. 2-Oxoglutarate + Thiamin diphosphate <=> 3-Carboxy-1-hydroxypropyl-ThPP + CO2 (R00621, EC 1.2.4.2). Catalysed by 2-oxoglutarate dehydrogenase E1 component: BA1379B_012200.
* 3-Carboxy-1-hydroxypropyl-ThPP + Enzyme N6-(lipoyl)lysine <=> [Dihydrolipoyllysine-residue succinyltransferase] S-succinyldihydrolipoyllysine + Thiamin diphosphate (R03316, EC 1.2.4.2). Catalysed by 2-oxoglutarate dehydrogenase E1 component: BA1379B_012200.
* [Dihydrolipoyllysine-residue succinyltransferase] S-glutaryldihydrolipoyllysine => Enzyme N6-(dihydrolipoyl)lysine + Glutaryl-CoA. Glutaryl-CoA + Enzyme N6-(dihydrolipoyl)lysine <=> CoA + [Dihydrolipoyllysine-residue succinyltransferase] S-glutaryldihydrolipoyllysine (R02571, EC 2.3.1.61). Catalysed by 2-oxoglutarate dehydrogenase E2 component (dihydrolipoamide succinyltransferase): BA1379B_012190.
* [Dihydrolipoyllysine-residue succinyltransferase] S-succinyldihydrolipoyllysine => Succinyl-CoA + Enzyme N6-(dihydrolipoyl)lysine. Succinyl-CoA + Enzyme N6-(dihydrolipoyl)lysine <=> CoA + [Dihydrolipoyllysine-residue succinyltransferase] S-succinyldihydrolipoyllysine (R02570, EC 2.3.1.61). Catalysed by 2-oxoglutarate dehydrogenase E2 component (dihydrolipoamide succinyltransferase): BA1379B_012190.

The pathway described above: Lipoic acid metabolism - Bartonella sp. A1379B
KEGG pathway bara00785
Class: Metabolism > Metabolism of cofactors and vitamins

## Modules complete in this genome
* Glycine cleavage system (M00621)
* Pyruvate oxidation, pyruvate => acetyl-CoA (M00307)
* Lipoic acid biosynthesis, plants and bacteria, octanoyl-ACP => dihydrolipoyl-E2/H (M00881)
